Glycolysis / Gluconeogenesis in an organism or community that the file does not name
Subsystem of SRR9275234.asm1 (Gibbons-Lab/2021_microbiome_course_data), a genome-scale metabolic model of an organism or community that the file does not name. It holds 30 reactions and 48 genes.
The model file names no subsystems; reactions are grouped by the subsystem or pathway that their identifiers have in BiGG, VMH, KEGG or MetaCyc, so a group may be only a fragment of its pathway.

1. Alcohol dehydrogenase (ethanol, NADP), EC 1.1.1.1, 1.1.1.184, 1.1.1.2, 1.1.1.21, 1.1.1.71
   Ethanol + Nicotinamide adenine dinucleotide phosphate <-> Acetaldehyde + H+ + Nicotinamide adenine dinucleotide phosphate - reduced  (cytosol)
   Genes: k141_129_1
   KEGG R00746; MetaNetX MNXR95726

2. Enolase, EC 4.2.1.11
   D-Glycerate 2-phosphate <-> H2O + Phosphoenolpyruvate  (cytosol)
   Genes: k141_902_1
   Rhea 10164, 10165; KEGG R00658; MetaNetX MNXR97932

3. Pyruvate kinase, EC 2.7.1.40
   ADP + H+ + Phosphoenolpyruvate -> ATP + Pyruvate  (cytosol)
   Genes: k141_179_7 or k141_232_6
   Rhea 18157, 18158; KEGG R00200; MetaNetX MNXR103371

4. L-lactate dehydrogenase, EC 1.1.1.27
   L-Lactate + Nicotinamide adenine dinucleotide <-> H+ + Nicotinamide adenine dinucleotide - reduced + Pyruvate  (cytosol)
   Genes: k141_370_8
   Rhea 23444, 23445; KEGG R00703; MetaNetX MNXR101040

5. Pyruvate dehydrogenase, EC 1.2.1.51, 1.2.4.1, 1.8.1.4, 2.3.1.12
   Coenzyme A + Nicotinamide adenine dinucleotide + Pyruvate -> Acetyl-CoA + CO2 + Nicotinamide adenine dinucleotide - reduced  (cytosol)
   Genes: k141_420_3 or k141_81_18 or (k141_420_2 and k141_81_18) or (k141_420_3 and k141_81_18) or (k141_305_3 and k141_420_2 and k141_420_3) or (k141_420_2 and k141_420_3 and k141_420_5) or (k141_420_2 and k141_420_3 and k141_81_18)
   Rhea 28042, 28043; KEGG R00209; MetaNetX MNXR102425

6. Pyruvate-ferredoxin oxidoreductase, EC 1.2.7.1, 1.2.7.11
   Coenzyme A + 2 Oxidized ferredoxin + Pyruvate -> Acetyl-CoA + CO2 + 2 Reduced ferredoxin + H+  (cytosol)
   Genes: k141_807_4 or (k141_747_26 and k141_747_28 and k141_747_29 and k141_807_4)
   KEGG R01196; MetaNetX MNXR103066

7. Glucose-1-phosphatase, EC 3.1.3.10
   D-Glucose 1-phosphate + H2O -> D-Glucose + Phosphate  (cytosol)
   Genes: k141_232_14
   Rhea 19933, 19934; KEGG R00304; MetaNetX MNXR99844

8. Aldose 1-epimerase (glucose)
   D-Glucose (glc__bD_c) <-> D-Glucose (glc__D_c)  (cytosol)
   Genes: k141_391_3
   MetaNetX MNXR138465

9. GalMr_2
   Alpha D-glucose <-> D-Glucose  (cytosol)
   Genes: k141_216_5

10. Hexokinase (D-glucose:ATP), EC 2.7.1.1, 2.7.1.2
   ATP + D-Glucose -> ADP + D-Glucose 6-phosphate + H+  (cytosol)
   Genes: k141_135_7 or k141_625_7 or k141_73_1
   Rhea 17825, 17826; KEGG R00299; MetaNetX MNXR100612

11. Glucose-6-phosphate phosphatase, EC 3.1.3.58, 3.1.3.9
   D-Glucose 6-phosphate + H2O -> D-Glucose + Phosphate  (cytosol)
   Genes: k141_221_7 or k141_583_13
   Rhea 16689, 16690; KEGG R00303; MetaNetX MNXR99912

12. Glucose-6-phosphate isomerase, EC 5.3.1.9
   D-Glucose 6-phosphate <-> D-Fructose 6-phosphate  (cytosol)
   Genes: k141_405_8
   MetaNetX MNXR102535

13. Fructose 6-phosphate aldolase, EC 4.1.2
   D-Fructose 6-phosphate <-> Dihydroxyacetone + Glyceraldehyde 3-phosphate  (cytosol)
   Genes: k141_180_8
   Rhea 28002, 28003; MetaNetX MNXR99075

14. Fructose-bisphosphate aldolase, EC 4.1.2.13
   D-Fructose 1,6-bisphosphate <-> Dihydroxyacetone phosphate + Glyceraldehyde 3-phosphate  (cytosol)
   Genes: k141_324_15 or k141_505_9
   Rhea 14729, 14730; KEGG R01068; MetaNetX MNXR99459

15. Triose-phosphate isomerase, EC 5.3.1.1
   Dihydroxyacetone phosphate <-> Glyceraldehyde 3-phosphate  (cytosol)
   Genes: k141_370_24 or k141_821_11
   Rhea 18585, 18586; KEGG R01015; MetaNetX MNXR104918

16. Glyceraldehyde-3-phosphate dehydrogenase, EC 1.2.1.12, 1.2.1.59
   Glyceraldehyde 3-phosphate + Nicotinamide adenine dinucleotide + Phosphate <-> 3-Phospho-D-glyceroyl phosphate + H+ + Nicotinamide adenine dinucleotide - reduced  (cytosol)
   Genes: k141_862_1
   Rhea 10300, 10301; KEGG R01061; MetaNetX MNXR100040

17. Phosphoglycerate kinase, EC 2.7.2.3
   3-Phospho-D-glycerate + ATP <-> 3-Phospho-D-glyceroyl phosphate + ADP  (cytosol)
   Genes: k141_821_11
   Rhea 14801, 14802; KEGG R01512; MetaNetX MNXR102538

18. Glucose 6 phosphate isomerase, EC 5.3.1.9
   Beta D glucose 6 phosphate <-> D-Fructose 6-phosphate  (cytosol)
   Genes: k141_405_8
   KEGG R03321; MetaNetX MNXR99910

19. Phosphofructokinase, EC 2.7.1.11
   ATP + D-Fructose 6-phosphate -> ADP + D-Fructose 1,6-bisphosphate + H+  (cytosol)
   Genes: k141_232_8 or k141_324_19 or k141_476_12 or k141_572_2
   Rhea 16109, 16110; MetaNetX MNXR102507

20. Fructose-bisphosphatase, EC 3.1.3.11
   D-Fructose 1,6-bisphosphate + H2O -> D-Fructose 6-phosphate + Phosphate  (cytosol)
   Genes: k141_202_35 or k141_232_14 or k141_717_1
   Rhea 11064, 11065; MetaNetX MNXR99465

21. Glucose-6-phosphateisomerase,glycosome
   Alpha-D-glucose 6 phosphate <-> D-Fructose 6-phosphate  (cytosol)
   Genes: k141_405_8

22. Glucose-1-phosphatase, EC 3.1.3.10
   D-Glucose 1-phosphate + H2O -> D-Glucose + Phosphate  (periplasm)
   Genes: k141_891_3
   Rhea 19933, 19934; KEGG R00304; MetaNetX MNXR99844

23. Glycine-cleavage complex, EC 1.8.1.4
   Dihydrolipolprotein H2S2X + Nicotinamide adenine dinucleotide -> H+ + Lipoylprotein S2X + Nicotinamide adenine dinucleotide - reduced  (cytosol)
   Genes: k141_305_3 or k141_81_18 or (k141_420_5 and k141_81_18) or (k141_543_96 and k141_81_18 and k141_875_21)
   KEGG R03815; MetaNetX MNXR100069

24. Glucose-1-phosphate adenylyltransferase, EC 2.7.7.27
   ATP + D-Glucose 1-phosphate + H+ -> ADPglucose + Diphosphate  (cytosol)
   Genes: k141_203_9 or k141_746_3 or k141_812_6
   Rhea 12120, 12121; KEGG R00948; MetaNetX MNXR100243

25. Glucokinase/hexokinase (glc-A)
   ATP + Alpha D-glucose -> ADP + Alpha-D-glucose 6 phosphate + H+  (cytosol)
   Genes: k141_625_7

26. Phosphoglucomutase, EC 5.4.2.2, 5.4.2.5
   D-Glucose 1-phosphate <-> Alpha-D-glucose 6 phosphate  (cytosol)
   Genes: k141_610_2
   Rhea 23536, 23537; KEGG R00959; MetaNetX MNXR102528

27. Phosphoenolpyruvate carboxykinase (GTP), EC 4.1.1.32
   GTP + Oxaloacetate -> CO2 + GDP + Phosphoenolpyruvate  (cytosol)
   Genes: k141_386_9
   Rhea 10388, 10389; KEGG R00431; MetaNetX MNXR102487

28. Phosphoglycerate mutase, EC 5.4.2.1, 5.4.2.11, 5.4.2.12
   D-Glycerate 2-phosphate <-> 3-Phospho-D-glycerate  (cytosol)
   Genes: k141_180_6 or k141_308_39 or k141_429_2
   Rhea 15901, 15902; KEGG R01518; MetaNetX MNXR102547

29. 1,4-alpha-glucan branching enzyme (glycogen -> bglycogen), EC 2.4.1.18
   Glycogen C6H10O5 -> Branching glycogen  (cytosol)
   Genes: k141_330_20 or k141_413_3
   MetaNetX MNXR100155

30. Glycogen debranching enzyme (bglycogen -> glycogen), EC 2.4.1.18
   Branching glycogen -> Glycogen C6H10O5  (cytosol)
   Genes: k141_330_20
   MetaNetX MNXR100155